Model Exported from COBRA Toolbox (emilpaulitz/PCM): starch degradation
Organism: an organism or community that the file does not name
6 reactions and 10 genes.

1. amylase (bAMY1_h), EC 3.2.1.1, 3.2.1.2
   H2O, water + Starch, X+5 glucose units => Maltose + Starch, X+3 glucose units  (chloroplast)
   Genes: (At1g69830 and At2g32290) or (At1g69830 and At3g23920) or (At1g69830 and At4g00490) or (At1g69830 and At4g15210) or (At1g69830 and At4g17090) or (At1g69830 and At5g18670)
   KEGG R06159

2. disproportionating enzyme (DPE12_h), EC 2.4.1.25
   Maltose + Starch, X+1 glucose units => Glucose + Starch, X+2 glucose units  (chloroplast)
   Genes: LOC117845412 or LOC117853299
   KEGG R06069

3. disproportionating enzyme (DPE13_h), EC 2.4.1.25
   Maltose + Starch, X+2 glucose units => Glucose + Starch, X+3 glucose units  (chloroplast)
   Genes: LOC117845412 or LOC117853299
   KEGG R06069

4. amylase (bAMY2_h), EC 3.2.1.1, 3.2.1.2
   H2O, water + Starch, X+3 glucose units => Maltose + Starch, X+1 glucose units  (chloroplast)
   Genes: (At1g69830 and At2g32290) or (At1g69830 and At3g23920) or (At1g69830 and At4g00490) or (At1g69830 and At4g15210) or (At1g69830 and At4g17090) or (At1g69830 and At5g18670)
   KEGG R06159

5. disproportionating enzyme (DPE11_h), EC 2.4.1.25
   2 Starch, X+3 glucose units => Glucose + Starch, X+5 glucose units  (chloroplast)
   Genes: LOC117845412 or LOC117853299
   KEGG R06069

6. (starch) phosphorylase (StP1_h), EC 3.2.1.1, 2.4.1.1
   Orthophosphate + Starch, X+2 glucose units => Glucose 1-phosphate + Starch, X+1 glucose units  (chloroplast)
   Genes: At1g69830 and At3g46970